Pathway: 2-Oxocarboxylic acid metabolism - Actinomyces naeslundii
KEGG pathway ane01210
Organism: Actinomyces naeslundii (Prokaryotes > Bacteria > Actinomycetota > Actinomyces)
Projected from a reference pathway through KEGG orthologs, so not all of it need apply to this organism.
Class: Pathway map

[Valine/isoleucine biosynthesis, pyruvate => valine / 2-oxobutanoate => isoleucine (module M00019, complete in this genome)]
1. Pyruvate => (S)-2-Acetolactate. (S)-2-Acetolactate + CO2 <=> 2 Pyruvate (R00226, EC 2.2.1.6). Catalysed by acetolactate synthase I/II/III large subunit: ATCC27039_04440; acetolactate synthase I/III small subunit: ilvH (ATCC27039_04450).
2. (S)-2-Acetolactate <=> 3-Hydroxy-3-methyl-2-oxobutanoic acid (R05071, EC 1.1.1.86). Catalysed by ketol-acid reductoisomerase: ilvC (ATCC27039_04460).
3. 3-Hydroxy-3-methyl-2-oxobutanoic acid => (R)-2,3-Dihydroxy-3-methylbutanoate. (R)-2,3-Dihydroxy-3-methylbutanoate + NADP+ <=> 3-Hydroxy-3-methyl-2-oxobutanoic acid + NADPH + H+ (R04440, EC 1.1.1.86). Catalysed by ketol-acid reductoisomerase: ilvC.
Alternative to steps 2-3: (S)-2-Acetolactate => (R)-2,3-Dihydroxy-3-methylbutanoate. (R)-2,3-Dihydroxy-3-methylbutanoate + NADP+ <=> (S)-2-Acetolactate + NADPH + H+ (R04439, EC 1.1.1.86). Catalysed by ketol-acid reductoisomerase: ilvC.
4. (R)-2,3-Dihydroxy-3-methylbutanoate => 3-Methyl-2-oxobutanoic acid. (R)-2,3-Dihydroxy-3-methylbutanoate <=> 3-Methyl-2-oxobutanoic acid + H2O (R04441, EC 4.2.1.9). Catalysed by dihydroxy-acid dehydratase: ilvD (ATCC27039_27110).
5. 3-Methyl-2-oxobutanoic acid <=> L-Valine. L-Valine + 2-Oxoglutarate <=> 3-Methyl-2-oxobutanoic acid + L-Glutamate (R01214, EC 2.6.1.42). Catalysed by branched-chain amino acid aminotransferase: ilvE (ATCC27039_04520).
6. New starting compound: 2-Oxobutanoate => (S)-2-Aceto-2-hydroxybutanoate. Pyruvate + 2-Oxobutanoate <=> (S)-2-Aceto-2-hydroxybutanoate + CO2 (R08648, EC 2.2.1.6). Catalysed by acetolactate synthase I/II/III large subunit: ATCC27039_04440; acetolactate synthase I/III small subunit: ilvH.
7. (S)-2-Aceto-2-hydroxybutanoate <=> (R)-3-Hydroxy-3-methyl-2-oxopentanoate (R05069, EC 1.1.1.86). Catalysed by ketol-acid reductoisomerase: ilvC.
8. (R)-3-Hydroxy-3-methyl-2-oxopentanoate => (R)-2,3-Dihydroxy-3-methylpentanoate. (R)-2,3-Dihydroxy-3-methylpentanoate + NADP+ <=> (R)-3-Hydroxy-3-methyl-2-oxopentanoate + NADPH + H+ (R05068, EC 1.1.1.86). Catalysed by ketol-acid reductoisomerase: ilvC.
9. (R)-2,3-Dihydroxy-3-methylpentanoate => (S)-3-Methyl-2-oxopentanoic acid. (R)-2,3-Dihydroxy-3-methylpentanoate <=> (S)-3-Methyl-2-oxopentanoic acid + H2O (R05070, EC 4.2.1.9). Catalysed by dihydroxy-acid dehydratase: ilvD.
10. (S)-3-Methyl-2-oxopentanoic acid <=> L-Isoleucine. L-Isoleucine + 2-Oxoglutarate <=> (S)-3-Methyl-2-oxopentanoic acid + L-Glutamate (R02199, EC 2.6.1.42). Catalysed by branched-chain amino acid aminotransferase: ilvE.

[Citrate cycle, first carbon oxidation, oxaloacetate => 2-oxoglutarate (module M00010, complete in this genome)]
1. Oxaloacetate + Acetyl-CoA => Citrate. Citrate + CoA <=> Acetyl-CoA + H2O + Oxaloacetate (R00351, EC 2.3.3.1). Catalysed by citrate synthase: ATCC27039_17470.
2. Citrate => Isocitrate. Citrate <=> cis-Aconitate + H2O (R01325, EC 4.2.1.3). Catalysed by aconitate hydratase A / 2-methylisocitrate dehydratase: ATCC27039_08110. Then: Isocitrate <=> cis-Aconitate + H2O (R01900, EC 4.2.1.3). Catalysed by aconitate hydratase A / 2-methylisocitrate dehydratase: ATCC27039_08110. Alternatively: Citrate <=> Isocitrate (R01324, EC 4.2.1.3). Catalysed by aconitate hydratase A / 2-methylisocitrate dehydratase: ATCC27039_08110.
3. Isocitrate => 2-Oxoglutarate. Isocitrate + NADP+ <=> Oxalosuccinate + NADPH + H+ (R01899, EC 1.1.1.42). Catalysed by isocitrate dehydrogenase: ATCC27039_15420. Then: Oxalosuccinate <=> 2-Oxoglutarate + CO2 (R00268, EC 1.1.1.42). Catalysed by isocitrate dehydrogenase: ATCC27039_15420. Alternatively: Isocitrate + NADP+ <=> 2-Oxoglutarate + CO2 + NADPH + H+ (R00267, EC 1.1.1.42). Catalysed by isocitrate dehydrogenase: ATCC27039_15420.

[Ornithine biosynthesis, glutamate => ornithine (module M00028, complete in this genome)]
1. L-Glutamate => N-Acetyl-L-glutamate. Acetyl-CoA + L-Glutamate <=> CoA + N-Acetyl-L-glutamate (R00259, EC 2.3.1.1). Catalysed by amino-acid N-acetyltransferase: ATCC27039_01240; glutamate N-acetyltransferase / amino-acid N-acetyltransferase: argJ (ATCC27039_11660).
2. N-Acetyl-L-glutamate => N-Acetyl-L-glutamate 5-phosphate. ATP + N-Acetyl-L-glutamate <=> ADP + N-Acetyl-L-glutamate 5-phosphate (R02649, EC 2.7.2.8). Catalysed by acetylglutamate kinase: argB (ATCC27039_11650).
3. N-Acetyl-L-glutamate 5-phosphate => N-Acetyl-L-glutamate 5-semialdehyde. N-Acetyl-L-glutamate 5-semialdehyde + Orthophosphate + NADP+ <=> N-Acetyl-L-glutamate 5-phosphate + NADPH + H+ (R03443, EC 1.2.1.38). Catalysed by N-acetyl-gamma-glutamyl-phosphate reductase: argC (ATCC27039_11670).
4. N-Acetyl-L-glutamate 5-semialdehyde => N-Acetylornithine. N-Acetylornithine + 2-Oxoglutarate <=> N-Acetyl-L-glutamate 5-semialdehyde + L-Glutamate (R02283, EC 2.6.1.11). Catalysed by acetylornithine/N-succinyldiaminopimelate aminotransferase: argD (ATCC27039_11640).
5. N-Acetylornithine => L-Ornithine. N-Acetylornithine + L-Glutamate <=> L-Ornithine + N-Acetyl-L-glutamate (R02282, EC 2.3.1.35). Catalysed by glutamate N-acetyltransferase / amino-acid N-acetyltransferase: argJ.

[Leucine biosynthesis, 2-oxoisovalerate => 2-oxoisocaproate (module M00432, complete in this genome)]
1. 3-Methyl-2-oxobutanoic acid + Acetyl-CoA => alpha-Isopropylmalate. alpha-Isopropylmalate + CoA <=> Acetyl-CoA + 3-Methyl-2-oxobutanoic acid + H2O (R01213, EC 2.3.3.13). Catalysed by 2-isopropylmalate synthase: leuA (ATCC27039_07460).
2. alpha-Isopropylmalate => (2R,3S)-3-Isopropylmalate. alpha-Isopropylmalate <=> 2-Isopropylmaleate + H2O (R03968, EC 4.2.1.33). Catalysed by 3-isopropylmalate/(R)-2-methylmalate dehydratase large subunit: leuC (ATCC27039_06100); 3-isopropylmalate/(R)-2-methylmalate dehydratase small subunit: leuD (ATCC27039_06110). Then: (2R,3S)-3-Isopropylmalate <=> 2-Isopropylmaleate + H2O (R04001, EC 4.2.1.33). Catalysed by 3-isopropylmalate/(R)-2-methylmalate dehydratase large subunit: leuC; 3-isopropylmalate/(R)-2-methylmalate dehydratase small subunit: leuD.
3. (2R,3S)-3-Isopropylmalate => 4-Methyl-2-oxopentanoate. (2R,3S)-3-Isopropylmalate + NAD+ <=> (2S)-2-Isopropyl-3-oxosuccinate + NADH + H+ (R04426, EC 1.1.1.85). Catalysed by 3-isopropylmalate dehydrogenase: leuB (ATCC27039_04490). Then: 4-Methyl-2-oxopentanoate + CO2 <=> (2S)-2-Isopropyl-3-oxosuccinate (R01652). Non-enzymatic.

[Isoleucine biosynthesis, pyruvate => 2-oxobutanoate (module M00535, partly present)]
1. Pyruvate => (R)-2-Methylmalate. Reaction R07399. No gene is listed for this step.
2. (R)-2-Methylmalate => 2-Methylmaleate. (R)-2-Methylmalate <=> 2-Methylmaleate + H2O (R03896, EC 4.2.1.35). Catalysed by 3-isopropylmalate/(R)-2-methylmalate dehydratase large subunit: leuC; 3-isopropylmalate/(R)-2-methylmalate dehydratase small subunit: leuD.
3. 2-Methylmaleate => D-erythro-3-Methylmalate. 2-Methylmaleate + H2O <=> D-erythro-3-Methylmalate (R03898, EC 4.2.1.35). Catalysed by 3-isopropylmalate/(R)-2-methylmalate dehydratase large subunit: leuC; 3-isopropylmalate/(R)-2-methylmalate dehydratase small subunit: leuD.
4. D-erythro-3-Methylmalate => 2-Oxobutanoate. 2-Oxobutanoate + CO2 + NADH + H+ <=> D-erythro-3-Methylmalate + NAD+ (R00994, EC 1.1.1.85). Catalysed by 3-isopropylmalate dehydrogenase: leuB.

[Further reactions]
L-Aspartate => 4-Phospho-L-aspartate. ATP + L-Aspartate <=> ADP + 4-Phospho-L-aspartate (R00480, EC 2.7.2.4). Catalysed by aspartate kinase: ATCC27039_20770.
4-Phospho-L-aspartate => L-Aspartate 4-semialdehyde. L-Aspartate 4-semialdehyde + Orthophosphate + NADP+ <=> 4-Phospho-L-aspartate + NADPH + H+ (R02291, EC 1.2.1.11). Catalysed by aspartate-semialdehyde dehydrogenase: asd (ATCC27039_20760).
Links 2-Oxoglutarate + L-Phenylalanine and L-Glutamate + Phenylpyruvate. L-Phenylalanine + 2-Oxoglutarate <=> Phenylpyruvate + L-Glutamate (R00694, EC 2.6.1.1). Catalysed by aspartate aminotransferase: ATCC27039_01510.
Links 2-Oxoglutarate + L-Tyrosine and L-Glutamate + 3-(4-Hydroxyphenyl)pyruvate. L-Tyrosine + 2-Oxoglutarate <=> 3-(4-Hydroxyphenyl)pyruvate + L-Glutamate (R00734, EC 2.6.1.1). Catalysed by aspartate aminotransferase: ATCC27039_01510.
2-Oxoglutarate => Succinyl-CoA. 2-Oxoglutarate + CoA + NAD+ <=> Succinyl-CoA + CO2 + NADH + H+ (R08549, EC 1.2.1.105). Catalysed by dihydrolipoyl dehydrogenase: pdhD (ATCC27039_10700); multifunctional 2-oxoglutarate metabolism enzyme: kgd (ATCC27039_15350).
2-Oxoadipate => Glutaryl-CoA. 2-Oxoadipate + CoA + NAD+ <=> Glutaryl-CoA + CO2 + NADH + H+ (R01933, EC 1.2.1.-). Catalysed by dihydrolipoyl dehydrogenase: pdhD.
2-Oxoadipate <=> L-2-Aminoadipate. L-2-Aminoadipate + 2-Oxoglutarate <=> 2-Oxoadipate + L-Glutamate (R01939, EC 2.6.1.39). Catalysed by 2-aminoadipate transaminase: avtA (ATCC27039_23650).
Pyruvate => Acetyl-CoA. Pyruvate + CoA + NAD+ <=> Acetyl-CoA + CO2 + NADH + H+ (R00209, EC 1.2.1.104). Catalysed by pyruvate dehydrogenase E1 component: aceE (ATCC27039_11010); dihydrolipoyl dehydrogenase: pdhD; pyruvate dehydrogenase E2 component (dihydrolipoyllysine-residue acetyltransferase): ATCC27039_10710.
3-Methyl-2-oxobutanoic acid => 2-Methylpropanoyl-CoA. 3-Methyl-2-oxobutanoic acid + CoA + NAD+ <=> 2-Methylpropanoyl-CoA + CO2 + NADH + H+ (R01210, EC 1.2.1.25). Catalysed by dihydrolipoyl dehydrogenase: pdhD.
2-Oxobutanoate <=> (S)-2-Aminobutanoate. (S)-2-Aminobutanoate + 2-Oxoglutarate <=> 2-Oxobutanoate + L-Glutamate (R10991, EC 2.6.1.42). Catalysed by branched-chain amino acid aminotransferase: ilvE.
(S)-3-Methyl-2-oxopentanoic acid => (S)-2-Methylbutanoyl-CoA. (S)-3-Methyl-2-oxopentanoic acid + CoA + NAD+ <=> (S)-2-Methylbutanoyl-CoA + CO2 + NADH + H+ (R03171, EC 1.2.1.25). Catalysed by dihydrolipoyl dehydrogenase: pdhD.
Oxaloacetate <=> L-Aspartate. L-Aspartate + 2-Oxoglutarate <=> Oxaloacetate + L-Glutamate (R00355, EC 2.6.1.1). Catalysed by aspartate aminotransferase: ATCC27039_01510.
alpha-Isopropylmalate => (2R,3S)-3-Isopropylmalate. (2R,3S)-3-Isopropylmalate <=> alpha-Isopropylmalate (R10170, EC 4.2.1.33). Catalysed by 3-isopropylmalate/(R)-2-methylmalate dehydratase large subunit: leuC; 3-isopropylmalate/(R)-2-methylmalate dehydratase small subunit: leuD.
(2R,3S)-3-Isopropylmalate => 4-Methyl-2-oxopentanoate. (2R,3S)-3-Isopropylmalate + NAD+ <=> 4-Methyl-2-oxopentanoate + CO2 + NADH + H+ (R10052, EC 1.1.1.85). Catalysed by 3-isopropylmalate dehydrogenase: leuB.
4-Methyl-2-oxopentanoate <=> L-Leucine. L-Leucine + 2-Oxoglutarate <=> 4-Methyl-2-oxopentanoate + L-Glutamate (R01090, EC 2.6.1.42). Catalysed by branched-chain amino acid aminotransferase: ilvE.
4-Methyl-2-oxopentanoate => 3-Methylbutanoyl-CoA. 4-Methyl-2-oxopentanoate + CoA + NAD+ <=> 3-Methylbutanoyl-CoA + CO2 + NADH + H+ (R01651, EC 1.2.1.25). Catalysed by dihydrolipoyl dehydrogenase: pdhD.
L-Alanine <=> Pyruvate. L-Alanine + Glyoxylate <=> Pyruvate + Glycine (R00369, EC 2.6.1.-). Catalysed by 2-aminoadipate transaminase: avtA.
2-(2'-Methylthio)ethylmalic acid <=> 3-(2'-Methylthio)ethylmalic acid (R08620, EC 4.2.1.170). Catalysed by 3-isopropylmalate/(R)-2-methylmalate dehydratase large subunit: leuC.
Links 2-Oxo-5-methylthiopentanoic acid and Homomethionine. 2-Oxo-5-methylthiopentanoic acid + L-Amino acid <=> Homomethionine + 2-Oxo acid (R08622, EC 2.6.1.-). Catalysed by branched-chain amino acid aminotransferase: ilvE.
2-(3'-Methylthio)propylmalic acid <=> 3-(3'-Methylthio)propylmalic acid (R08624, EC 4.2.1.170). Catalysed by 3-isopropylmalate/(R)-2-methylmalate dehydratase large subunit: leuC.
Links 2-Oxo-6-methylthiohexanoic acid and Dihomomethionine. 2-Oxo-6-methylthiohexanoic acid + L-Amino acid <=> Dihomomethionine + 2-Oxo acid (R08626, EC 2.6.1.-). Catalysed by branched-chain amino acid aminotransferase: ilvE.
2-(4'-Methylthio)butylmalic acid <=> 3-(4'-Methylthio)butylmalic acid (R08628, EC 4.2.1.170). Catalysed by 3-isopropylmalate/(R)-2-methylmalate dehydratase large subunit: leuC.
2-(5'-Methylthio)pentylmalic acid <=> 3-(5'-Methylthio)pentylmalic acid (R08634, EC 4.2.1.170). Catalysed by 3-isopropylmalate/(R)-2-methylmalate dehydratase large subunit: leuC.
2-(6'-Methylthio)hexylmalic acid <=> 3-(6'-Methylthio)hexylmalic acid (R08641, EC 4.2.1.170). Catalysed by 3-isopropylmalate/(R)-2-methylmalate dehydratase large subunit: leuC.
2-(7'-Methylthio)heptylmalic acid <=> 3-(7'-Methylthio)heptylmalic acid (R08645, EC 4.2.1.170). Catalysed by 3-isopropylmalate/(R)-2-methylmalate dehydratase large subunit: leuC.

[Modules complete in this genome]
Valine/isoleucine biosynthesis, pyruvate => valine / 2-oxobutanoate => isoleucine (M00019)
Ornithine biosynthesis, glutamate => ornithine (M00028)
Citrate cycle, first carbon oxidation, oxaloacetate => 2-oxoglutarate (M00010)
Citrate cycle, second carbon oxidation, 2-oxoglutarate => oxaloacetate (M00011)
Leucine biosynthesis, 2-oxoisovalerate => 2-oxoisocaproate (M00432)
Pyruvate oxidation, pyruvate => acetyl-CoA (M00307)
